Histidine metabolism in Paenibacillus tuaregi Marseille P2472
Subsystem of EMBL GEMs Paenibacillus tuaregi Marseille P2472, a genome-scale metabolic model of Paenibacillus tuaregi Marseille P2472. It holds 7 reactions and 11 genes.
The model file names no subsystems; reactions are grouped by the subsystem or pathway that their identifiers have in BiGG, VMH, KEGG or MetaCyc, so a group may be only a fragment of its pathway.

- H2O + L-Histidinol phosphate => L-Histidinol + Phosphate in the cytosol. Histidinol-phosphatase (EC 3.1.3.15), encoded by WP_068612923.1 or WP_068620078.1 or WP_082926769.1.
- H2O + L-Histidinol + 2 NAD+ => 3 H+ + L-Histidine + 2 NADH in the cytosol. Histidinol dehydrogenase (EC 1.1.1.23), encoded by WP_068612906.1.
- 1-(5-Phosphoribosyl)-5-[(5-phosphoribosylamino)methylideneamino]imidazole-4-carboxamide <=> 5-[(5-phospho-1-deoxyribulos-1-ylamino)methylideneamino]-1-(5-phosphoribosyl)imidazole-4-carboxamide in the cytosol. 1-(5-phosphoribosyl)-5-[(5-phosphoribosylamino)methylideneamino)imidazole-4-carboxamide isomerase (EC 5.3.1.16), encoded by WP_068612914.1.
- L-Glutamine + 5-[(5-phospho-1-deoxyribulos-1-ylamino)methylideneamino]-1-(5-phosphoribosyl)imidazole-4-carboxamide => 5-Amino-1-(5-Phospho-D-ribosyl)imidazole-4-carboxamide + D-erythro-1-(Imidazol-4-yl)glycerol 3-phosphate + L-Glutamate + H+ in the cytosol. Imidazole-glycerol-3-phosphate synthase (EC 4.1.3.-), encoded by WP_068612912.1 and WP_068612917.1.
- ATP + Alpha-D-Ribose 5-phosphate <=> AMP + H+ + 5-Phospho-alpha-D-ribose 1-diphosphate in the cytosol. Phosphoribosylpyrophosphate synthetase (EC 2.7.6.1), encoded by WP_068612943.1 or WP_068621711.1.
- ATP + 5-Phospho-alpha-D-ribose 1-diphosphate => Diphosphate + 1-(5-Phosphoribosyl)-ATP in the cytosol. ATP phosphoribosyltransferase (EC 2.4.2.17), encoded by WP_068612903.1.
- H2O + 1-(5-Phosphoribosyl)-ATP => H+ + Diphosphate + 1-(5-Phosphoribosyl)-AMP in the cytosol. Phosphoribosyl-ATP pyrophosphatase (EC 3.6.1.31), encoded by WP_068612920.1.